Organism: Homo sapiens
Category: Metabolite Pathway / Metabolic

Summary
A triglyceride (TG, triacylglycerol, TAG, or triacylglyceride) is an ester derived from glycerol and three fatty acids. Triglycerides are the main constituents of body fat in humans and other animals, as well as vegetable fat. They are also present in the blood to enable the bidirectional transference of adipose fat and blood glucose from the liver, and are a major component of human skin oils. (Wikipedia) De novo biosynthesis of triglycerides is also known as the phosphatidic acid pathway, and it is mainly associated with the liver and adipose tissue. All membrane-localized enzymes are coloured dark green in the image. First, dihydroxyacetone phosphate (or glycerone phosphate) from glycolysis is used by the cytosolic enzyme glycerol-3-phosphate dehydrogenase [NAD(+)] to synthesize sn-glycerol 3-phosphate. Second, the mitochondrial outer membrane enzyme glycerol-3-phosphate acyltransferase esterifies an acyl-group to the sn-1 position of sn-glycerol 3-phosphate to form 1-acyl-sn-glycerol 3-phosphate (lysophosphatidic acid or LPA). The next three steps are localized to the endoplasmic reticulum membrane. The enzyme 1-acyl-sn-glycerol-3-phosphate acyltransferase converts LPA into phosphatidic acid (1,2-diacyl-sn-glycerol 3-phosphate) by esterifying an acyl-group to the sn-2 position of the glycerol backbone. Next, magnesium-dependent phosphatidate phosphatase catalyzes the conversion of phosphatidic acid into diacylglycerol. Last, the enzyme diacylglycerol O-acyltransferase synthesizes triacylglycerol from diacylglycerol and a fatty acyl-CoA.

Proteins
1-acyl-sn-glycerol-3-phosphate acyltransferase alpha (AGPAT1, Q99943); Diacylglycerol O-acyltransferase 1 (DGAT1, O75907); Glycerol-3-phosphate acyltransferase 1, mitochondrial (GPAM, Q9HCL2); Glycerol-3-phosphate dehydrogenase [NAD(+)], cytoplasmic (GPD1, P21695); Phosphatidate phosphatase LPIN1 (LPIN1, Q14693)

Metabolites
Coenzyme A; DG(18:2(9Z,12Z)/18:1(9Z)/0:0); Dihomo-gamma-Linolenoyl-CoA; Dihydroxyacetone phosphate; Glycerol 3-phosphate; Hydrogen Ion; LPA(18:2(9Z,12Z)/0:0); Linoleoyl-CoA; NAD; NADH; Oleoyl-CoA; PA(18:2(9Z,12Z)/18:1(9Z)); Phosphate; TG(18:2(9Z,12Z)/18:1(9Z)/20:3(8Z,11Z,14Z))[iso6]; Water

Steps
1. NADH + Dihydroxyacetone phosphate + Hydrogen Ion => NAD + Glycerol 3-phosphate; catalyst: Glycerol-3-phosphate dehydrogenase [NAD(+)], cytoplasmic (GPD1)
2. Linoleoyl-CoA + Glycerol 3-phosphate => Coenzyme A + LPA(18:2(9Z,12Z)/0:0); catalyst: Glycerol-3-phosphate acyltransferase 1, mitochondrial (GPAM)
3. Oleoyl-CoA + LPA(18:2(9Z,12Z)/0:0) => Coenzyme A + PA(18:2(9Z,12Z)/18:1(9Z)); catalyst: 1-acyl-sn-glycerol-3-phosphate acyltransferase alpha (AGPAT1)
4. Water + PA(18:2(9Z,12Z)/18:1(9Z)) => DG(18:2(9Z,12Z)/18:1(9Z)/0:0) + Phosphate; catalyst: Phosphatidate phosphatase LPIN1 (LPIN1)
5. DG(18:2(9Z,12Z)/18:1(9Z)/0:0) + Dihomo-gamma-Linolenoyl-CoA => Coenzyme A + TG(18:2(9Z,12Z)/18:1(9Z)/20:3(8Z,11Z,14Z))[iso6]; catalyst: Diacylglycerol O-acyltransferase 1 (DGAT1)

Linked pathways
Glycolysis via Dihydroxyacetone phosphate

References
PMID 18238778, PMID 21873652, PMID 16214399, PMID 8944226, PMID 24549054, PMID 7772607, PMID 14702039, PMID 17974005

Pathway: De Novo Triacylglycerol Biosynthesis TG(18:2(9Z,12Z)/18:1(9Z)/20:3(8Z,11Z,14Z)) (SMP0016098, PW016973)